ModelinRefCondition_asn_L_c (bgoli/cbmpy-dev): Transport, Outer Membrane Porin
Organism: an organism or community that the file does not name
44 reactions.
The model file names no subsystems; reactions are grouped by the subsystem or pathway that their identifiers have in BiGG, VMH, KEGG or MetaCyc, so a group may be only a fragment of its pathway.

1. calcium (Ca+2) transport via diffusion (extracellular to periplasm) (CA2tex), EC 3.6.3.8
   Calcium [extracellular space] ⇌ Calcium [periplasm]

2. L-glutamate transport via diffusion (extracellular to periplasm) (GLUtex)
   L-Glutamate [extracellular space] ⇌ L-Glutamate [periplasm]

3. Glycine transport via diffusion (extracellular to periplasm) (GLYtex)
   Glycine [extracellular space] ⇌ Glycine [periplasm]

4. L-glutamine transport via diffusion (extracellular to periplasm) (GLNtex)
   L-Glutamine [extracellular space] ⇌ L-Glutamine [periplasm]

5. iron (II) transport via diffusion (extracellular to periplasm) (FE2tex)
   Fe2+ [extracellular space] ⇌ Fe2+ [periplasm]

6. molybdate transport via diffusion (extracellular to periplasm) (MOBDtex)
   Molybdate [extracellular space] ⇌ Molybdate [periplasm]

7. H2O transport via diffusion (extracellular to periplasm) (H2Otex)
   H2O [extracellular space] ⇌ H2O [periplasm]

8. proton transport via diffusion (extracellular to periplasm) (Htex)
   H+ [extracellular space] ⇌ H+ [periplasm]

9. Malate transport via diffusion (extracellular to periplasm) (MALtex)
   L-Malate [extracellular space] ⇌ L-Malate [periplasm]

10. pyruvate transport via diffusion (extracellular to periplasm) (PYRtex)
   Pyruvate [extracellular space] ⇌ Pyruvate [periplasm]

11. alpha-ketoglutarate transport via diffusion (extracellular to periplasm) (AKGtex)
   2-Oxoglutarate [extracellular space] ⇌ 2-Oxoglutarate [periplasm]

12. hydrogen transport (H2tex)
   H2 [extracellular space] ⇌ H2 [periplasm]

13. sucrose transport transport via diffusion (extracellular to periplasm) (SUCRtex)
   Sucrose [extracellular space] ⇌ Sucrose [periplasm]

14. glucose transport via diffusion (extracellular to periplasm) (GLCtex)
   D-Glucose [extracellular space] ⇌ D-Glucose [periplasm]

15. L-leucine transport via diffusion (extracellular to periplasm) (LEUtex)
   L-Leucine [extracellular space] ⇌ L-Leucine [periplasm]

16. copper (Cu+2) transport via diffusion (extracellular to periplasm) (CU2tex)
   Cu2+ [extracellular space] ⇌ Cu2+ [periplasm]

17. L-alanine transport via diffusion (extracellular to periplasm) (ALAtex)
   L-Alanine [extracellular space] ⇌ L-Alanine [periplasm]

18. ammonia transport via diffusion (extracellular to periplasm) (NH4tex)
   Ammonium [extracellular space] ⇌ Ammonium [periplasm]

19. L-arginine transport via diffusion (extracellular to periplasm) (ARGtex)
   L-Arginine [extracellular space] ⇌ L-Arginine [periplasm]

20. sulfate transport via diffusion (extracellular to periplasm) (SO4tex)
   Sulfate [extracellular space] ⇌ Sulfate [periplasm]

21. spermidine transport via diffusion (extracellular to periplasm) (SPMDtex)
   Spermidine [extracellular space] ⇌ Spermidine [periplasm]

22. L-proline transport via diffusion (extracellular to periplasm) (PROtex)
   L-Proline [extracellular space] ⇌ L-Proline [periplasm]

23. putrescine transport via diffusion (extracellular to periplasm) (PTRCtex)
   Putrescine [extracellular space] ⇌ Putrescine [periplasm]

24. Ethanol transport via diffusion (extracellular to periplasm) (ETOHtex)
   Ethanol [extracellular space] ⇌ Ethanol [periplasm]

25. L-histidine transport via diffusion (extracellular to periplasm) (HIStex)
   L-Histidine [extracellular space] ⇌ L-Histidine [periplasm]

26. oxygen transport via diffusion (extracellular to periplasm) (O2tex)
   O2 [extracellular space] ⇌ O2 [periplasm]

27. iron (III) transport via diffusion (extracellular to periplasm) (FE3tex)
   Fe3+ [extracellular space] ⇌ Fe3+ [periplasm]

28. acetate transport via diffusion (extracellular to periplasm) (ACtex)
   Acetate [extracellular space] ⇌ Acetate [periplasm]

29. Manganese (Mn+2) transport via diffusion (extracellular to periplasm) (MNtex)
   Mn2+ [extracellular space] ⇌ Mn2+ [periplasm]

30. sodium transport via diffusion (extracellular to periplasm) (NAtex)
   Sodium [extracellular space] ⇌ Sodium [periplasm]

31. L-lysine transport via diffusion (extracellular to periplasm) (LYStex)
   L-Lysine [extracellular space] ⇌ L-Lysine [periplasm]

32. Urea transport via diffusion (extracellular to periplasm) (UREAtex)
   Urea [extracellular space] ⇌ Urea [periplasm]

33. nitrate transport via diffusion (extracellular to periplasm) (NO3tex)
   Nitrate [extracellular space] ⇌ Nitrate [periplasm]

34. fumarate transport via diffusion (extracellular to periplasm) (FUMtex)
   Fumarate [extracellular space] ⇌ Fumarate [periplasm]

35. D-fructose transport via diffusion (extracellular to periplasm) (FRUtex)
   D-Fructose [extracellular space] ⇌ D-Fructose [periplasm]

36. cobalt (Co+2) transport via diffusion (extracellular to periplasm) (COBALT2tex)
   Co2+ [extracellular space] ⇌ Co2+ [periplasm]

37. succinate transport via diffusion (extracellular to periplasm) (SUCCtex)
   Succinate [extracellular space] ⇌ Succinate [periplasm]

38. Cyanate transport via diffusion (extracellular to periplasm) (CYNTtex)
   Cyanate [extracellular space] ⇌ Cyanate [periplasm]

39. phosphate transport via diffusion (extracellular to periplasm) (PItex)
   Phosphate [extracellular space] ⇌ Phosphate [periplasm]

40. citrate transport via diffusion (extracellular to periplasm) (CITtex)
   Citrate [extracellular space] ⇌ Citrate [periplasm]

41. L-serine transport via diffusion (extracellular to periplasm) (SERtex)
   L-Serine [extracellular space] ⇌ L-Serine [periplasm]

42. CO2 transport via diffusion (extracellular to periplasm) (CO2tex)
   CO2 [extracellular space] ⇌ CO2 [periplasm]

43. zinc (Zn+2) transport via diffusion (extracellular to periplasm) (Zn2tex)
   Zinc [extracellular space] ⇌ Zinc [periplasm]

44. magnesium (Mg+2) transport via diffusion (extracellular to periplasm) (MG2tex)
   magnesium [extracellular space] ⇌ magnesium [periplasm]